CG (cumbof/muODE): L-valine degradation I
Organism: an organism or community that the file does not name
12 reactions and 8 genes.

1. 2-Methyl-3-oxopropanoate:NAD+ oxidoreductase (CoA-propanoylating), EC 1.2.1.27
   NAD + CoA + 3-Oxo-2-methylpropanoate => CO2 + NADH + Propionyl-CoA  (cytosol)
   Genes: CP102272_1_873
   KEGG R00922; MetaNetX MNXR101662

2. L-Leucine:2-oxoglutarate aminotransferase, EC 2.6.1.42
   2-Oxoglutarate + L-Leucine <=> L-Glutamate + 4MOP  (cytosol)
   Genes: CP102272_1_347 or CP102272_1_544
   KEGG R01090; MetaNetX MNXR96229

3. L-Valine:2-oxoglutarate aminotransferase, EC 2.6.1.42
   2-Oxoglutarate + L-Valine <=> L-Glutamate + 3-Methyl-2-oxobutanoate  (cytosol)
   Genes: CP102272_1_347 or CP102272_1_544
   KEGG R01214; MetaNetX MNXR96230

4. L-Isoleucine:2-oxoglutarate aminotransferase, EC 2.6.1.42
   2-Oxoglutarate + L-Isoleucine <=> L-Glutamate + 3MOP  (cytosol)
   Genes: CP102272_1_347 or CP102272_1_544
   KEGG R02199; MetaNetX MNXR96228

5. (S)-3-methyl-2-oxopentanoate:NAD+ 2-oxidoreductase (CoA-methylbutanoylating), EC 1.2.1.25
   NAD + CoA + 3MOP => CO2 + NADH + 2-Methylbutyryl-CoA  (cytosol)
   Genes: CP102272_1_123 or CP102272_1_2258 or CP102272_1_4683 or CP102272_1_58
   MetaNetX MNXR102174

6. Branched-chain acyl-CoA dehydrogenase, EC 1.3.8.5
   H+ + FAD + 2-Methylbutyryl-CoA <=> FADH2 + Tiglyl-CoA  (cytosol)
   Genes: CP102272_1_299

7. 2-methyl-branched-chain-acyl-CoA:NAD+ 2-oxidoreductase, EC 1.3.8.5
   H+ + NADH + Tiglyl-CoA => NAD + 2-Methylbutyryl-CoA  (cytosol)
   Genes: CP102272_1_299

8. 3-methyl-2-oxobutanoate:NAD+ oxidoreductase (CoA-mehtylpropanoylating), EC 1.2.1.25
   NAD + CoA + 3-Methyl-2-oxobutanoate => CO2 + NADH + Isobutyryl-CoA  (cytosol)
   Genes: CP102272_1_123 or CP102272_1_2258 or CP102272_1_4683 or CP102272_1_58
   KEGG R01210; MetaNetX MNXR102173

9. isobutyryl-CoA dehydrogenase, EC 1.3.8.5
   H+ + FAD + Isobutyryl-CoA <=> FADH2 + Methacrylyl-CoA  (cytosol)
   Genes: CP102272_1_299
   MetaNetX MNXR95319

10. 4-methyl-2-oxopentanoate:NAD+ oxidoreductase (CoA-mehtylpropanoylating), EC 1.2.1.25
   NAD + CoA + 4MOP => CO2 + NADH + Isovaleryl-CoA  (cytosol)
   Genes: CP102272_1_123 or CP102272_1_2258 or CP102272_1_4683 or CP102272_1_58
   KEGG R01651; MetaNetX MNXR102172

11. 3-Oxopropanoate:NAD+ oxidoreductase (decarboxylating, CoA-acetylating), EC 1.2.1.27
   H2O + NAD + CoA + 3-Oxo-2-methylpropanoate => H+ + NADH + H2CO3 + Propionyl-CoA  (cytosol)
   Genes: CP102272_1_873

12. (S)-Methylmalonate semialdehyde:NAD+ oxidoreductase (CoA-propanoylating), EC 1.2.1.27
   NAD + CoA + (2S)-2-methyl-3-oxopropanoate => CO2 + NADH + Propionyl-CoA  (cytosol)
   Genes: CP102272_1_873

Genes: CP102272_1_873, CP102272_1_347, CP102272_1_544, CP102272_1_123, CP102272_1_2258, CP102272_1_4683, CP102272_1_58, CP102272_1_299